One subsystem of SRR9220302.asm1 (Gibbons-Lab/2021_microbiome_course_data), a genome-scale metabolic model of an organism or community that the file does not name: 73 reactions and 1 gene.
The model file names no subsystems; reactions are grouped by the subsystem or pathway that their identifiers have in BiGG, VMH, KEGG or MetaCyc, so a group may be only a fragment of its pathway.

reaction | equation | compartment | EC | gene rule | PMID
3R  3 Hydroxyacyl CoANADP oxidoreductase | 3 oxo 4Z decenoyl CoA + H+ + NADPH <=> 3 Hydroxy 4Z decenoyl CoA + NADP+ | cytosol | - | - | -
3 hydroxyacyl Coa dehydratase   R  3 hydroxy  4Z  decenyl CoA | 3 Hydroxy 4Z decenoyl CoA <=> 2 trans 4 cis decadienoyl CoA + H2O | cytosol | - | - | -
R hydroxy phenyl acyl CoA thioesterase  C101 | 3 Hydroxy 4Z decenoyl CoA + H2O => 3 Hydroxy 4Z decenic acid + CoA + H+ | cytosol | - | k141_26_6 | -
R 3 Hydroxyacid Acyl CoA Synthetase  C101 | 3 Hydroxy 4Z decenic acid + ATP + CoA => 3 Hydroxy 4Z decenoyl CoA + AMP + Diphosphate | cytosol | - | - | -
R  Hydroxyacyl CoANADP oxidoreductase | 3 oxo 5Z tetradecenyl CoA + H+ + NADPH <=> 3 hydroxy 5Z tetradecenyl CoA + NADP+ | cytosol | - | - | -
3 hydroxyacyl Coa dehydratase   3R  3 hydroxy  5Z  tetradecenyl CoA | 3 hydroxy 5Z tetradecenyl CoA <=> H2O + Trans cis tetradeca 2 5 dienoyl CoA | cytosol | - | - | -
R hydroxy acyl CoA thioesterase  C141 | 3 hydroxy 5Z tetradecenyl CoA + H2O => 3 hydroxy 5Z tetradecenic acid + CoA + H+ | cytosol | - | k141_26_6 | -
R 3 Hydroxyacid Acyl CoA Synthetase  C141 | 3 hydroxy 5Z tetradecenic acid + ATP + CoA => 3 hydroxy 5Z tetradecenyl CoA + AMP + Diphosphate | cytosol | - | - | -
3R  3 Hydroxyacyl CoANADP oxidoreductase | 3 oxoheptanoyl CoA + H+ + NADPH <=> 3 Hydroxyheptanoyl CoA + NADP+ | cytosol | - | - | -
3 hydroxyacyl Coa dehydratase   3R  3 hydroxyheptanoyl CoA | 3 Hydroxyheptanoyl CoA <=> H2O + Hep 2 enoyl CoA | cytosol | - | - | -
R hydroxy acyl CoA thioesterase  C70 | 3 Hydroxyheptanoyl CoA + H2O => 3 hydroxyheptanoic acid + CoA + H+ | cytosol | - | k141_26_6 | -
R 3 Hydroxyacid Acyl CoA Synthetase  C70 | 3 hydroxyheptanoic acid + ATP + CoA => 3 Hydroxyheptanoyl CoA + AMP + Diphosphate | cytosol | - | - | -
3R  3 Hydroxyacyl CoANADP oxidoreductase | 3 Oxononanoyl CoA + H+ + NADPH <=> 3 Hydroxynonanoyl CoA + NADP+ | cytosol | - | - | -
3 hydroxyacyl Coa dehydratase   3R  3 hydroxynonanoyl CoA | 3 Hydroxynonanoyl CoA <=> H2O + Nona 2 enoyl CoA | cytosol | - | - | -
R hydroxy acyl CoA thioesterase  C90 | 3 Hydroxynonanoyl CoA + H2O => 3 hydroxynonanoic acid + CoA + H+ | cytosol | - | k141_26_6 | -
R 3 Hydroxyacid Acyl CoA Synthetase  C90 | 3 hydroxynonanoic acid + ATP + CoA => 3 Hydroxynonanoyl CoA + AMP + Diphosphate | cytosol | - | - | -
R  Hydroxyacyl CoANADP oxidoreductase | 3 Oxophenyldecanoyl CoA + H+ + NADPH <=> 3 Hydroxyphenyldecanoyl CoA + NADP+ | cytosol | - | - | -
3 hydroxyacyl Coa dehydratase   3R  3 hydroxyphenyldecanoyl CoA | 3 Hydroxyphenyldecanoyl CoA <=> H2O + Phenyl deca 2 enoyl CoA | cytosol | - | - | -
R hydroxy phenyl acyl CoA thioesterase  Phenyl C100 | 3 Hydroxyphenyldecanoyl CoA + H2O => 3 Hydroxy 10 phenyldecanoic acid + CoA + H+ | cytosol | - | k141_26_6 | -
R 3 Hydroxyacid Acyl CoA Synthetase  Phenyl C100 | 3 Hydroxy 10 phenyldecanoic acid + ATP + CoA => 3 Hydroxyphenyldecanoyl CoA + AMP + Diphosphate | cytosol | - | - | -
R  Hydroxyacyl CoANADP oxidoreductase | 3 Oxophenylbutanoyl CoA + H+ + NADPH <=> 3 Hydroxyphenylbutanoyl CoA + NADP+ | cytosol | - | - | -
3 hydroxyacyl Coa dehydratase   3R  3 hydroxyphenylbutanoyl CoA | 3 Hydroxyphenylbutanoyl CoA <=> H2O + 4 Phenyl but 2 enoyl CoA | cytosol | - | - | -
R hydroxy phenyl acyl CoA thioesterase  Phenyl C40 | 3 Hydroxyphenylbutanoyl CoA + H2O => 3 Hydroxyphenylbutanoic acid + CoA + H+ | cytosol | - | k141_26_6 | -
R 3 Hydroxyacid Acyl CoA Synthetase  Phenyl C40 | 3 Hydroxyphenylbutanoic acid + ATP + CoA => 3 Hydroxyphenylbutanoyl CoA + AMP + Diphosphate | cytosol | - | - | -
R  Hydroxyacyl CoANADP oxidoreductase | 3 Oxophenylpentanoyl CoA + H+ + NADPH <=> 3 Hydroxyphenylpentanoyl CoA + NADP+ | cytosol | - | - | -
3 hydroxyacyl Coa dehydratase   3R  3 hydroxyphenylpentanoyl CoA | 3 Hydroxyphenylpentanoyl CoA <=> H2O + Phenyl pent 2 enoyl CoA | cytosol | - | - | -
R hydroxy phenyl acyl CoA thioesterase  Phenyl C50 | 3 Hydroxyphenylpentanoyl CoA + H2O => 3 Hydroxy 5 phenylpentanoic acic + CoA + H+ | cytosol | - | k141_26_6 | -
R 3 Hydroxyacid Acyl CoA Synthetase  Phenyl C50 | 3 Hydroxy 5 phenylpentanoic acic + ATP + CoA => 3 Hydroxyphenylpentanoyl CoA + AMP + Diphosphate | cytosol | - | - | -
R  Hydroxyacyl CoANADP oxidoreductase | 3 Oxophenylhexanoyl CoA + H+ + NADPH <=> 3 Hydroxyphenylhexanoyl CoA + NADP+ | cytosol | - | - | -
3 hydroxyacyl Coa dehydratase   3R  3 hydroxyphenylhexanoyl CoA | 3 Hydroxyphenylhexanoyl CoA <=> H2O + Phenyl hexa 2 enoyl CoA | cytosol | - | - | -
R hydroxy phenyl acyl CoA thioesterase  Phenyl C60 | 3 Hydroxyphenylhexanoyl CoA + H2O => 3 Hydroxy 6 phenylhexanoic acid + CoA + H+ | cytosol | - | k141_26_6 | -
R 3 Hydroxyacid Acyl CoA Synthetase  Phenyl C60 | 3 Hydroxy 6 phenylhexanoic acid + ATP + CoA => 3 Hydroxyphenylhexanoyl CoA + AMP + Diphosphate | cytosol | - | - | -
R  Hydroxyacyl CoANADP oxidoreductase | 3 Oxophenylheptanoyl CoA + H+ + NADPH <=> 3 Hydroxyphenylheptanoyl CoA + NADP+ | cytosol | - | - | -
3 hydroxyacyl Coa dehydratase   3R  3 hydroxyphenylheptanoyl CoA | 3 Hydroxyphenylheptanoyl CoA <=> H2O + Phenyl hepta 2 enoyl CoA | cytosol | - | - | -
R hydroxy phenyl acyl CoA thioesterase  Phenyl C70 | 3 Hydroxyphenylheptanoyl CoA + H2O => 3 Hydroxy 7 phenylheptanoic acid + CoA + H+ | cytosol | - | k141_26_6 | -
R 3 Hydroxyacid Acyl CoA Synthetase  Phenyl C70 | 3 Hydroxy 7 phenylheptanoic acid + ATP + CoA => 3 Hydroxyphenylheptanoyl CoA + AMP + Diphosphate | cytosol | - | - | -
R  Hydroxyacyl CoANADP oxidoreductase | 3 Oxophenyloctanoyl CoA + H+ + NADPH <=> 3 Hydroxyphenyloctanoyl CoA + NADP+ | cytosol | - | - | -
3 hydroxyacyl Coa dehydratase   3R  3 hydroxyphenyloctanoyl CoA | 3 Hydroxyphenyloctanoyl CoA <=> H2O + Phenyl octa 2 enoyl CoA | cytosol | - | - | -
R hydroxy phenyl acyl CoA thioesterase  Phenyl C80 | 3 Hydroxyphenyloctanoyl CoA + H2O => 3 Hydroxy 8 phenyloctanoic acid + CoA + H+ | cytosol | - | k141_26_6 | -
R 3 Hydroxyacid Acyl CoA Synthetase  Phenyl C80 | 3 Hydroxy 8 phenyloctanoic acid + ATP + CoA => 3 Hydroxyphenyloctanoyl CoA + AMP + Diphosphate | cytosol | - | - | -
R  Hydroxyacyl CoANADP oxidoreductase | 3 Oxophenylnonanoyl CoA + H+ + NADPH <=> 3 Hydroxyphenylnonanoyl CoA + NADP+ | cytosol | - | - | -
3 hydroxyacyl Coa dehydratase   3R  3 hydroxyphenylnonanoyl CoA | 3 Hydroxyphenylnonanoyl CoA <=> H2O + Phenyl nona 2 enoyl CoA | cytosol | - | - | -
R hydroxy phenyl acyl CoA thioesterase  Phenyl C90 | 3 Hydroxyphenylnonanoyl CoA + H2O => 3 Hydroxy 9 phenylnonanoic acid + CoA + H+ | cytosol | - | k141_26_6 | -
R 3 Hydroxyacid Acyl CoA Synthetase  Phenyl C90 | 3 Hydroxy 9 phenylnonanoic acid + ATP + CoA => 3 Hydroxyphenylnonanoyl CoA + AMP + Diphosphate | cytosol | - | - | -
R  Hydroxyacyl CoANADP oxidoreductase | 3 Oxo 6 acetylthiohexanoyl CoA + H+ + NADPH <=> 3 Hydroxy 6 acetylthiohexanoyl CoA + NADP+ | cytosol | - | - | -
3 hydroxyacyl Coa dehydratase   3R  3 hydroxy 6 acetylthiohexanoyl CoA | 3 Hydroxy 6 acetylthiohexanoyl CoA <=> 6 acetylthiohex 2 enoyl CoA + H2O | cytosol | - | - | -
R hydroxy acetylthio acyl CoA thioesterase  Acetylthio C60 | 3 Hydroxy 6 acetylthiohexanoyl CoA + H2O => 3 Hydroxy 6acetylthiohexanoic acid + CoA + H+ | cytosol | - | k141_26_6 | -
R 3 Hydroxyacid Acyl CoA Synthetase  Acetylthio C60 | 3 Hydroxy 6acetylthiohexanoic acid + ATP + CoA => 3 Hydroxy 6 acetylthiohexanoyl CoA + AMP + Diphosphate | cytosol | - | - | -
R 3 Hydroxyacid Acyl CoA Synthetase  C100 | 3 hydroxydecanoic acid + ATP + CoA => (R)-Hydroxydecanoyl-CoA + AMP + Diphosphate | cytosol | - | - | -
R hydroxy acyl CoA thioesterase  C100 | (R)-Hydroxydecanoyl-CoA + H2O => 3 hydroxydecanoic acid + CoA + H+ | cytosol | - | k141_26_6 | -
R 3 Hydroxyacid Acyl CoA Synthetase  C120 | 3 Hydroxydodecanoic acid + ATP + CoA => (R)-3-Hydroxydodecanoyl-CoA + AMP + Diphosphate | cytosol | - | - | -
R hydroxy acyl CoA thioesterase  C120 | (R)-3-Hydroxydodecanoyl-CoA + H2O => 3 Hydroxydodecanoic acid + CoA + H+ | cytosol | - | k141_26_6 | -
R 3 Hydroxyacid Acyl CoA Synthetase  C121 | 3 Hydroxydodecanoic 5 en acid + ATP + CoA => (R)-Hydroxydodecanoyl-5-en-CoA + AMP + Diphosphate | cytosol | - | - | -
R hydroxy acyl CoA thioesterase  C121 | (R)-Hydroxydodecanoyl-5-en-CoA + H2O => 3 Hydroxydodecanoic 5 en acid + CoA + H+ | cytosol | - | k141_26_6 | -
R 3 Hydroxyacid Acyl CoA Synthetase  C121d6 | 3 Hydroxydodecanoic 6 en acid + ATP + CoA => 3 hydroxy 6Z dodedecenyl CoA + AMP + Diphosphate | cytosol | - | - | -
R hydroxy acyl CoA thioesterase  C121d6 | 3 hydroxy 6Z dodedecenyl CoA + H2O => 3 Hydroxydodecanoic 6 en acid + CoA + H+ | cytosol | - | k141_26_6 | -
R 3 Hydroxyacid Acyl CoA Synthetase  C140 | 3 Hydroxytetradecanoic acid + ATP + CoA => (R)-3-hydroxytetradecanoyl-coa + AMP + Diphosphate | cytosol | - | - | -
R hydroxy acyl CoA thioesterase  C140 | (R)-3-hydroxytetradecanoyl-coa + H2O => 3 Hydroxytetradecanoic acid + CoA + H+ | cytosol | - | k141_26_6 | -
R 3 Hydroxyacid Acyl CoA Synthetase  C141 | 3 hydroxy cis myristol 7 en + ATP + CoA => (R)-3-hydroxy-cis-myristol-7-eoyl-CoA + AMP + Diphosphate | cytosol | - | - | -
R hydroxy acyl CoA thioesterase  C141 | (R)-3-hydroxy-cis-myristol-7-eoyl-CoA + H2O => 3 hydroxy cis myristol 7 en + CoA + H+ | cytosol | - | k141_26_6 | -
R 3 Hydroxyacid Acyl CoA Synthetase  C142 | 3 hydroxy 5Z 8Z tetradecedienic acid + ATP + CoA => 3 hydroxy 5Z 8Z tetradecedienyl CoA + AMP + Diphosphate | cytosol | - | - | -
3 hydroxyacyl Coa dehydratase   3R  3 hydroxy 5Z 8Z  tetradecedienyl CoA | 3 hydroxy 5Z 8Z tetradecedienyl CoA <=> H2O + Trans cis cis tetradec 2 5 8 trienoyl CoA | cytosol | - | - | -
R hydroxy acyl CoA thioesterase  C142 | 3 hydroxy 5Z 8Z tetradecedienyl CoA + H2O => 3 hydroxy 5Z 8Z tetradecedienic acid + CoA + H+ | cytosol | - | k141_26_6 | -
R 3 Hydroxyacid Acyl CoA Synthetase  C160 | 3 Hydroxyhexadecanoic acid + ATP + CoA => 3 Hydroxyhexadecanoyl CoA + AMP + Diphosphate | cytosol | - | - | -
R hydroxy acyl CoA thioesterase  C160 | 3 Hydroxyhexadecanoyl CoA + H2O => 3 Hydroxyhexadecanoic acid + CoA + H+ | cytosol | - | k141_26_6 | -
R 3 Hydroxyacid Acyl CoA Synthetase  C50 | 3 Hydroxypentanoic acid + ATP + CoA => 3 Hydroxpypentoyl CoA + AMP + Diphosphate | cytosol | - | - | -
R hydroxy acyl CoA thioesterase  C50 | 3 Hydroxpypentoyl CoA + H2O => 3 Hydroxypentanoic acid + CoA + H+ | cytosol | - | k141_26_6 | -
R 3 Hydroxyacid Acyl CoA Synthetase  C60 | 3 hydroxyhexanoic acid + ATP + CoA => (R)-Hydroxyhexanoyl-CoA + AMP + Diphosphate | cytosol | - | - | -
R hydroxy acyl CoA thioesterase  C60 | (R)-Hydroxyhexanoyl-CoA + H2O => 3 hydroxyhexanoic acid + CoA + H+ | cytosol | - | k141_26_6 | -
R 3 Hydroxyacid Acyl CoA Synthetase  C80 | 3 hydroxyoctanoic acid + ATP + CoA => (R)-Hydroxyoctanoyl-CoA + AMP + Diphosphate | cytosol | - | - | -
R hydroxy acyl CoA thioesterase  C80 | (R)-Hydroxyoctanoyl-CoA + H2O => 3 hydroxyoctanoic acid + CoA + H+ | cytosol | - | k141_26_6 | -
R 3 Hydroxyacid Acyl CoA Synthetase  Acetylthio C40 | 3 Hydroxy 4 acetylthiobutanoic acid + ATP + CoA => 3 Hydroxy 4 acetylthiobutanyl CoA + AMP + Diphosphate | cytosol | - | - | -
R hydroxy acetylthio acyl CoA thioesterase  Acetylthio C40 | 3 Hydroxy 4 acetylthiobutanyl CoA + H2O => 3 Hydroxy 4 acetylthiobutanoic acid + CoA + H+ | cytosol | - | k141_26_6 | -

Subsystem: PHAs Metabolism